SRR9205655.asm1 (Gibbons-Lab/2021_microbiome_course_data): Reactions with no subsystem
Organism: an organism or community that the file does not name
45 reactions and 34 genes.

1. Aryl alcohol dehydrogenase (AALDH)
   NADH + Phenylacetaldehyde <-> NAD+ + Phenylethyl alcohol  (cytosol)
   Genes: k141_62_116

2. Phosphoadenylyl selenate reductase  thioredoxin (ADSELR)
   3'-Phosphoadenylylselenate + Reduced thioredoxin -> 2 H+ + Adenosine 3',5'-bisphosphate + Selenite + Oxidized thioredoxin  (cytosol)
   Genes: k141_51_130 or k141_80_45

3. Phosphomethylpyrimidine synthase (AHMMPS2)
   5-amino-1-(5-phospho-D-ribosyl)imidazole + S-Adenosyl-L-methionine -> 4-Amino-2-methyl-5-phosphomethylpyrimidine + Carbon monoxide + 5'-Deoxyadenosine + Formate + H+ + L-Methionine  (cytosol)
   Genes: k141_98_160

4. 4-amino-5-hydroxymethyl-2-methylpyrimidine 5-phosphotransferase (ATP) (AHMMPDPT)
   4-Amino-2-methyl-5-phosphomethylpyrimidine + ATP -> 2-Methyl-4-amino-5-hydroxymethylpyrimidine diphosphate + ADP + H+  (cytosol)

5. Biomass reaction (Growth)
   0.000223 10-Formyltetrahydrofolate + 0.513689 L-Alanine + 0.000223 S-Adenosyl-L-methionine + 0.295792 L-Arginine + 0.241055 L-Asparagine + 0.241055 L-Aspartate + 54.1248 ATP + 0.005205 Calcium + 0.005205 Chloride + 0.000576 CoA + 0.0001 Co2+ + 0.133508 CTP + 0.000709 Copper + 0.09158 L-Cysteine + 0.026166 DATP + 0.027017 DCTP + 0.027017 DGTP + 0.026166 DTTP + 0.000223 FAD + 0.006715 Fe2+ + 0.007808 Iron (Fe3+) + 0.26316 L-Glutamine + 0.26316 L-Glutamate + 0.612638 Glycine + 0.215096 GTP + 48.6015 H2O + 0.094738 L-Histidine + 0.290529 L-Isoleucine + 0.195193 Potassium + 0.450531 L-Leucine + 0.343161 L-Lysine + 0.153686 L-Methionine + 0.008675 Magnesium + 0.000223 5,10-Methylenetetrahydrofolate + 0.000691 Manganese + 0.0001 Menaquinol 8 + 0.001831 NAD+ + 0.000447 NADP+ + 0.185265 L-Phenylalanine + 0.221055 L-Proline + 0.000223 Pyridoxal 5'-phosphate + 0.000223 Riboflavin C17H20N4O6 + 0.215792 L-Serine + 0.004338 Sulfate + 0.000223 5,6,7,8-Tetrahydrofolate + 0.000223 Thiamine diphosphate + 0.253687 L-Threonine + 0.056843 L-Tryptophan + 0.137896 L-Tyrosine + 0.1 Undecaprenyl-diphospho-N-acetylmuramoyl-(N-acetylglucosamine)-L-ala-D-glu-meso-2,6-diaminopimeloyl-D-ala-D-ala + 0.144104 UTP + 0.423162 L-Valine + 0.000341 Zinc -> 53.95 ADP + 53.95 H+ + 53.9457 Phosphate + 0.773903 Diphosphate  (cytosol)

6. Anthranilate synthase (NH3) (ANSN)
   Chorismate + Ammonia -> Anthranilate + H2O + Pyruvate  (cytosol)
   Genes: k141_10_46 and k141_10_47

7. Pyruvate acetaldehydetransferase (decarboxylating) (ACLSa_1)
   2 H+ + Pyruvate + Thiamine diphosphate -> 2-(alpha-Hydroxyethyl)thiamine diphosphate + CO2  (cytosol)
   Genes: k141_118_243 and k141_20_42

8. 2-aceto-2-hydroxybutanoate synthase (ACHBS2)
   2-(alpha-Hydroxyethyl)thiamine diphosphate + 2-Oxobutanoate -> (S)-2-Aceto-2-hydroxybutanoate + H+ + Thiamine diphosphate  (cytosol)
   Genes: k141_118_243 and k141_20_42

9. PDC
   2-(alpha-Hydroxyethyl)thiamine diphosphate <-> Acetaldehyde + Thiamine diphosphate  (cytosol)

10. Acetolactate synthase (ACLSb_1)
   2-(alpha-Hydroxyethyl)thiamine diphosphate + Pyruvate -> (S)-2-Acetolactate + H+ + Thiamine diphosphate  (cytosol)
   Genes: k141_118_243 and k141_20_42

11. L-alanine dehydrogenase (ALAD_L2)
   2 H+ + NADH + Ammonia + Pyruvate -> L-Alanine + H2O + NAD+  (cytosol)
   Genes: k141_102_43

12. L-aspartate oxidase (deaminating; oxaloacetate) (ASPO5_2)
   L-Aspartate + H2O + O2 -> Hydrogen peroxide + H+ + Ammonia + Oxaloacetate  (cytosol)
   Genes: k141_94_70

13. Catalase  periplasm (CATpp)
   2 Hydrogen peroxide -> 2 H2O + O2  (periplasm)
   Genes: k141_118_11

14. CTP synthase (NH3) (CTPS1_2)
   ATP + Ammonia + UTP -> ADP + CTP + H+ + Phosphate  (cytosol)
   Genes: k141_63_66

15. FGFT
   N2-Formyl-N1-(5-phospho-D-ribosyl)glycinamide + 2 H+ + 5,6,7,8-Tetrahydrofolate -> N1-(5-Phospho-D-ribosyl)glycinamide + H2O + 5,10-Methenyltetrahydrofolate  (cytosol)
   Genes: k141_121_58 or k141_98_103

16. Flavodoxin reductase (NADPH) (FLDR), EC 1.19.1.1
   Flavodoxin (oxidized) - obsolete + H+ + NADPH -> Flavodoxin (reduced) - obsolete + NADP+  (cytosol)
   Genes: k141_10_31 or k141_17_31
   KEGG R11485; MetaNetX MNXR99598

17. Aldose 1 epimerase (GALM)
   D-Galactose <-> Alpha D galactose  (cytosol)
   Genes: k141_73_14

18. Galactokinase (GALK2)
   Alpha D galactose + ATP -> ADP + Alpha-D-Galactose 1-phosphate + H+  (cytosol)
   Genes: k141_73_12

19. Glutamine synthetase (GLNS_1)
   ATP + L-Glutamate + Ammonia -> ADP + L-Glutamine + Phosphate  (cytosol)
   Genes: k141_42_447 or k141_63_7

20. Glutamyl tRNA synthetase (GLUTRS_2)
   ATP + L-Glutamate + TRNA (Glu) -> AMP + L-Glutamyl-tRNA(Glu) + Diphosphate  (cytosol)
   Genes: k141_72_15

21. Histidinol dehydrogenase (HISTDa_1)
   L-Histidinol + NAD+ -> 2 H+ + L-Histidinal + NADH  (cytosol)
   Genes: k141_80_63

22. Histidinal dehydrogenase (HISTDb_1)
   H2O + L-Histidinal + NAD+ -> H+ + L-Histidine + NADH  (cytosol)
   Genes: k141_80_63

23. Hydroxymethylbilane synthase (HMBS_1)
   H2O + 4 Porphobilinogen -> 4 H+ + Hydroxymethylbilane + 4 Ammonia  (cytosol)

24. 2C-methyl-D-erythritol 2,4 cyclodiphosphate dehydratase (FRDX) (MECDPDH3_syn)
   2-C-methyl-D-erythritol 2,4-cyclodiphosphate + 2 Reduced ferredoxin + H+ -> 2 Oxidized ferredoxin + 1-hydroxy-2-methyl-2-(E)-butenyl 4-diphosphate + H2O  (cytosol)
   Genes: k141_16_2

25. NADH peroxidase (NADHPO), EC 1.11.1.1
   Hydrogen peroxide + H+ + NADH -> 2 H2O + NAD+  (cytosol)
   Genes: k141_96_7 or (k141_78_52 and k141_78_53)
   Rhea 18509, 18510; KEGG R00090; MetaNetX MNXR101879

26. NADH oxidase (NOX), EC 1.6.3.1, 1.6.3.3
   H+ + NADH + O2 -> Hydrogen peroxide + NAD+  (cytosol)
   Genes: k141_96_7
   Rhea 11264, 11265; KEGG R07171; MetaNetX MNXR102010

27. Naphthoate synthase a (NPHSa)
   H+ + O-Succinylbenzoyl-CoA -> 1,4-Dihydroxy-2-naphthoyl-CoA + H2O  (cytosol)
   Genes: k141_112_22

28. Naphthoate synthase b (NPHSb)
   1,4-Dihydroxy-2-naphthoyl-CoA + H2O -> CoA + 1,4-Dihydroxy-2-naphthoate + H+  (cytosol)

29. Pyrodoxine-5-phosphate synthase a (PDX5PSa)
   NAD+ + O-Phospho-4-hydroxy-L-threonine -> 2-Amino-3-oxo-4-phosphonooxybutyrate + H+ + NADH  (cytosol)
   Genes: k141_51_286

30. Pyrodoxine-5-phosphate synthase b (PDX5PSb)
   2-Amino-3-oxo-4-phosphonooxybutyrate + H+ -> 3-Amino-2-oxopropyl phosphate + CO2  (cytosol)

31. Pyrodoxine-5-phosphate synthase c (PDX5PSc)
   3-Amino-2-oxopropyl phosphate + 1-deoxy-D-xylulose 5-phosphate <-> 2 H2O + H+ + Pyridoxine 5'-phosphate + Phosphate  (cytosol)
   Genes: k141_38_38

32. Prenyl transferase (PREN)
   Farnesyl diphosphate + 4 Isopentenyl diphosphate -> All-trans-Heptaprenyl diphosphate + 4 Diphosphate  (cytosol)
   Genes: k141_18_6

33. Tryptophan synthase (TRPS3_1)
   C'-(3-Indolyl)-glycerol 3-phosphate -> Glyceraldehyde 3-phosphate + Indole  (cytosol)
   Genes: k141_10_42 and k141_10_48

34. Tryptophan synthase (TRPS2_1)
   Indole + L-Serine <-> H2O + L-Tryptophan  (cytosol)
   Genes: k141_10_42 and k141_10_48

35. Aromatic amino acid aminotransferase phenylalanine (araphe3)
   Indolepyruvate + L-Phenylalanine <-> Phenylpyruvate + L-Tryptophan  (cytosol)
   Genes: k141_29_11

36. Aromatic amino acid aminotransferase phenylalanine (araphe1)
   4-Methyl-2-oxopentanoate + L-Phenylalanine <-> L-Leucine + Phenylpyruvate  (cytosol)
   Genes: k141_29_11

37. Aromatic amino acid aminotransferase tryptophan (aratry1)
   4-Methyl-2-oxopentanoate + L-Tryptophan <-> Indolepyruvate + L-Leucine  (cytosol)
   Genes: k141_29_11

38. Aromatic amino acid aminotransferase tryptophan (aratry2)
   (S)-3-Methyl-2-oxopentanoate + L-Tryptophan <-> L-Isoleucine + Indolepyruvate  (cytosol)
   Genes: k141_29_11

39. Aromatic amino acid aminotransferase phenylalanine (araphe2)
   (S)-3-Methyl-2-oxopentanoate + L-Phenylalanine <-> L-Isoleucine + Phenylpyruvate  (cytosol)
   Genes: k141_29_11

40. Aromatic amino acid aminotransferase tyrosine (aratyr2)
   (S)-3-Methyl-2-oxopentanoate + L-Tyrosine <-> 3-(4-Hydroxyphenyl)pyruvate + L-Isoleucine  (cytosol)
   Genes: k141_29_11

41. Aromatic amino acid aminotransferase tyrosine (aratyr1)
   4-Methyl-2-oxopentanoate + L-Tyrosine <-> 3-(4-Hydroxyphenyl)pyruvate + L-Leucine  (cytosol)
   Genes: k141_29_11

42. Aromatic amino acid aminotransferase tyrosine (aratyr3)
   Phenylpyruvate + L-Tyrosine <-> 3-(4-Hydroxyphenyl)pyruvate + L-Phenylalanine  (cytosol)
   Genes: k141_29_11

43. Aromatic amino acid aminotransferase tyrosine (aratyr4)
   Indolepyruvate + L-Tyrosine <-> 3-(4-Hydroxyphenyl)pyruvate + L-Tryptophan  (cytosol)
   Genes: k141_29_11

44. Glycine oxidoreductase (NADH) (GOR1)
   Glyoxylate + 2 H+ + NADH + Ammonia -> Glycine + H2O + NAD+  (cytosol)
   Genes: k141_102_43

45. Glycine oxidase (GOX)
   Glycine + H2O + O2 -> Glyoxylate + Hydrogen peroxide + H+ + Ammonia  (cytosol)
   Genes: k141_98_159

Genes: k141_62_116, k141_118_243, k141_20_42, k141_51_130, k141_80_45, k141_98_160, k141_102_43, k141_10_46, k141_10_47, k141_94_70, k141_118_11, k141_63_66, k141_121_58, k141_98_103, k141_10_31, k141_17_31, k141_73_12, k141_73_14, k141_42_447, k141_63_7, k141_72_15, k141_98_159, k141_80_63, k141_16_2, k141_96_7, k141_78_52, k141_78_53, k141_112_22, k141_51_286, k141_38_38, k141_18_6, k141_10_42, k141_10_48, k141_29_11